778_or_mb1_mdr_rdr_dp_mb2_lib_bz_fix (JorgeAEP/JorgeEspejel_MasterThesis): Histidine metabolism
Organism: an organism or community that the file does not name
16 reactions and 19 genes.
The model file names no subsystems; reactions are grouped by the subsystem or pathway that their identifiers have in BiGG, VMH, KEGG or MetaCyc, so a group may be only a fragment of its pathway.

1. Phosphoribosylpyrophosphate synthetase, EC 2.7.6.1
   ATP + Alpha-D-Ribose 5-phosphate ⇌ AMP + H+ + 5-Phospho-alpha-D-ribose 1-diphosphate  (cytosol)
   Genes: CMBLPF_02931

2. ATP phosphoribosyltransferase, EC 2.4.2.17
   ATP + 5-Phospho-alpha-D-ribose 1-diphosphate → Diphosphate + 1-(5-Phosphoribosyl)-ATP  (cytosol)
   Genes: CMBLPF_00922

3. Phosphoribosyl-ATP pyrophosphatase, EC 3.6.1.31
   H2O + 1-(5-Phosphoribosyl)-ATP → H+ + Diphosphate + 1-(5-Phosphoribosyl)-AMP  (cytosol)
   Genes: CMBLPF_01727 or CMBLPF_04266

4. Phosphoribosyl-AMP cyclohydrolase, EC 3.5.4.19
   H2O + 1-(5-Phosphoribosyl)-AMP → 1-(5-Phosphoribosyl)-5-[(5-phosphoribosylamino)methylideneamino]imidazole-4-carboxamide  (cytosol)
   Genes: CMBLPF_01727 or CMBLPF_04266

5. 1-(5-phosphoribosyl)-5-[(5-phosphoribosylamino)methylideneamino)imidazole-4-carboxamide isomerase, EC 5.3.1.16
   1-(5-Phosphoribosyl)-5-[(5-phosphoribosylamino)methylideneamino]imidazole-4-carboxamide ⇌ 5-[(5-phospho-1-deoxyribulos-1-ylamino)methylideneamino]-1-(5-phosphoribosyl)imidazole-4-carboxamide  (cytosol)
   Genes: CMBLPF_04268

6. Imidazole-glycerol-3-phosphate synthase, EC 2.4.2.-, 4.1.3.-
   L-Glutamine + 5-[(5-phospho-1-deoxyribulos-1-ylamino)methylideneamino]-1-(5-phosphoribosyl)imidazole-4-carboxamide → 5-Amino-1-(5-Phospho-D-ribosyl)imidazole-4-carboxamide + D-erythro-1-(Imidazol-4-yl)glycerol 3-phosphate + L-Glutamate + H+  (cytosol)
   Genes: CMBLPF_04267 or CMBLPF_04269 or (CMBLPF_04267 and CMBLPF_04269)

7. Imidazoleglycerol-phosphate dehydratase, EC 4.2.1.19
   D-erythro-1-(Imidazol-4-yl)glycerol 3-phosphate → H2O + 3-(Imidazol-4-yl)-2-oxopropyl phosphate  (cytosol)
   Genes: CMBLPF_04271

8. Histidinol-phosphate transaminase, EC 2.6.1.9
   L-Glutamate + 3-(Imidazol-4-yl)-2-oxopropyl phosphate → 2-Oxoglutarate + L-Histidinol phosphate  (cytosol)
   Genes: CMBLPF_01307 or CMBLPF_03394

9. Histidinol-phosphatase, EC 3.1.3.15
   H2O + L-Histidinol phosphate → L-Histidinol + Phosphate  (cytosol)
   Genes: CMBLPF_04271 or CMBLPF_05535

10. Histidinol dehydrogenase, cytosol, EC 1.1.1.23
   H2O + L-Histidinol + 2 NAD+ → 3 H+ + L-Histidine + 2 NADH  (cytosol)
   Genes: CMBLPF_00680

11. Histidase r, EC 4.3.1.3
   L-Histidine → Ammonium + Urocanate  (cytosol)
   Genes: CMBLPF_03732 or CMBLPF_03740

12. Urocanase, EC 4.2.1.49
   H2O + Urocanate → 4-Imidazolone-5-propanoate  (cytosol)
   Genes: CMBLPF_02724 or CMBLPF_03734

13. Imidazolonepropionase, EC 3.5.2.7
   4-Imidazolone-5-propanoate + H2O → N-Formimidoyl-L-glutamate  (cytosol)
   Genes: CMBLPF_03731

14. N formimino L glutamate inimohydrolase
   N-Formimidoyl-L-glutamate + H2O → N-Formyl-L-glutamate + Ammonium  (cytosol)
   Genes: CMBLPF_03730

15. N Formyl L glutamate amidohydrolase
   H2O + N-Formyl-L-glutamate → Formate + L-Glutamate  (cytosol)
   Genes: CMBLPF_03733

16. Histidinol dehydrogenase, EC 1.1.1.23
   H2O + L-Histidinol + 2 NAD+ → 3 H+ + L-Histidine + 2 NADH  (cytosol)
   Genes: CMBLPF_00680

Genes: CMBLPF_00922, CMBLPF_03730, CMBLPF_00680, CMBLPF_03732, CMBLPF_03740, CMBLPF_04271, CMBLPF_05535, CMBLPF_01307, CMBLPF_03394, CMBLPF_04267, CMBLPF_04269, CMBLPF_03731, CMBLPF_03733, CMBLPF_01727, CMBLPF_04266, CMBLPF_04268, CMBLPF_02931, CMBLPF_02724, CMBLPF_03734